Lipoic acid metabolism - Brevibacillus sp. NSP2.1
KEGG pathway brep00785
Organism: Brevibacillus sp. NSP2.1 (Prokaryotes > Bacteria > Bacilli > Brevibacillus)
Projected from a reference pathway through KEGG orthologs, so not all of it need apply to this organism.
Only part of this genome's gene assignments is listed here.
Class: Metabolism > Metabolism of cofactors and vitamins

[Glycine cleavage system (module M00621, partly present)]
Step 1: Glycine + Lipoylprotein => [Protein]-S8-aminomethyldihydrolipoyllysine + CO2. Reaction R03425.
Step 2: [Protein]-S8-aminomethyldihydrolipoyllysine + Tetrahydrofolate <=> Dihydrolipoylprotein + 5,10-Methylenetetrahydrofolate + Ammonia (R04125, EC 2.1.2.10). Catalysed by glycine cleavage system T protein (aminomethyltransferase): gcvT (M655_016185).
Step 3: Dihydrolipoylprotein <=> Lipoylprotein. Dihydrolipoylprotein + NAD+ <=> Lipoylprotein + NADH + H+ (R03815, EC 1.8.1.4). Catalysed by dihydrolipoyl dehydrogenase: lpdA (M655_001125), lpdA (M655_001755), lpdA (M655_012335), lpdA (M655_013355), lpdA (M655_015855).
Step 4: From the substrate of step 2: Glycine + Tetrahydrofolate => Ammonia + 5,10-Methylenetetrahydrofolate. Glycine + Tetrahydrofolate + NAD+ <=> 5,10-Methylenetetrahydrofolate + Ammonia + CO2 + NADH + H+ (R01221, EC 1.4.1.27). Catalysed by dihydrolipoyl dehydrogenase: lpdA; glycine cleavage system T protein (aminomethyltransferase): gcvT; glycine cleavage system H protein: gcvH (M655_005195).

[Lipoic acid biosynthesis, plants and bacteria, octanoyl-ACP => dihydrolipoyl-E2/H (module M00881, partly present)]
Step 1: Octanoyl-[acp] => [Lipoyl-carrier protein E2]-N6-octanoyl-L-lysine. Reaction R12427.
Step 2: [Lipoyl-carrier protein E2]-N6-octanoyl-L-lysine => Enzyme N6-(dihydrolipoyl)lysine. [Lipoyl-carrier protein E2]-N6-octanoyl-L-lysine + [Fe-S] cluster scaffold protein carrying a [4Fe-4S]2+ cluster + 2 S-Adenosyl-L-methionine + 2 Reduced [2Fe-2S] ferredoxin + 8 H+ <=> Enzyme N6-(dihydrolipoyl)lysine + [Fe-S] cluster scaffold protein + 2 Hydrogen sulfide + 4 Fe2+ + 2 L-Methionine + 2 5'-Deoxyadenosine + 2 Oxidized [2Fe-2S] ferredoxin (R12423, EC 2.8.1.8). Catalysed by lipoyl synthase: lipA (M655_005530).
Step 3: From the substrate of step 1: Octanoyl-[acp] => [Glycine cleavage system H]-N6-octanoyl-L-lysine. Reaction R12428.
Step 4: [Glycine cleavage system H]-N6-octanoyl-L-lysine => Dihydrolipoylprotein. [Glycine cleavage system H]-N6-octanoyl-L-lysine + [Fe-S] cluster scaffold protein carrying a [4Fe-4S]2+ cluster + 2 S-Adenosyl-L-methionine + 2 Reduced [2Fe-2S] ferredoxin + 8 H+ <=> Dihydrolipoylprotein + [Fe-S] cluster scaffold protein + 2 Hydrogen sulfide + 4 Fe2+ + 2 L-Methionine + 2 5'-Deoxyadenosine + 2 Oxidized [2Fe-2S] ferredoxin (R12424, EC 2.8.1.8). Catalysed by lipoyl synthase: lipA.

[Further reactions]
- Pyruvate + Thiamin diphosphate => 2-(alpha-Hydroxyethyl)thiamine diphosphate. Pyruvate + Thiamin diphosphate <=> 2-(alpha-Hydroxyethyl)thiamine diphosphate + CO2 (R00014, EC 1.2.4.1). Catalysed by pyruvate dehydrogenase E1 component subunit alpha: pdhA (M655_012320), pdhA (M655_013340).
- 2-(alpha-Hydroxyethyl)thiamine diphosphate + Enzyme N6-(lipoyl)lysine <=> [Dihydrolipoyllysine-residue acetyltransferase] S-acetyldihydrolipoyllysine + Thiamin diphosphate (R03270, EC 1.2.4.1). Catalysed by pyruvate dehydrogenase E1 component subunit alpha: pdhA.
- Enzyme N6-(dihydrolipoyl)lysine <=> Enzyme N6-(lipoyl)lysine. Enzyme N6-(dihydrolipoyl)lysine + NAD+ <=> Enzyme N6-(lipoyl)lysine + NADH + H+ (R07618, EC 1.8.1.4). Catalysed by dihydrolipoyl dehydrogenase: lpdA.

[Modules complete in this genome]
- Lipoic acid biosynthesis, animals and bacteria, octanoyl-ACP => dihydrolipoyl-H => dihydrolipoyl-E2 (M00883)
